Pathway: Metabolic pathways - Staphylococcus aureus subsp. aureus 71193 (MSSA) (part 6 of 6)
KEGG pathway sud01100
Organism: Staphylococcus aureus subsp. aureus 71193 (MSSA) (Prokaryotes > Bacteria > Bacilli > Staphylococcus)
Genes are placed on KEGG's reference pathway by orthology. The organism may not use every step.

Further reactions
* 3,4-Dihydroxymandelaldehyde <=> 3,4-Dihydroxyphenylethyleneglycol. 3,4-Dihydroxyphenylethyleneglycol + NAD+ <=> 3,4-Dihydroxymandelaldehyde + NADH + H+ (R04880, EC 1.1.1.1). Catalysed by acetaldehyde dehydrogenase / alcohol dehydrogenase: ST398NM01_0162; alcohol dehydrogenase, propanol-preferring: ST398NM01_0686.
* L-Glutamate 5-semialdehyde <=> L-Glutamate. L-Glutamate 5-semialdehyde + NAD+ + H2O <=> L-Glutamate + NADH + H+ (R00245, EC 1.2.1.88). Catalysed by 1-pyrroline-5-carboxylate dehydrogenase: ST398NM01_2605.
* 3'-Phosphoadenylyl sulfate <=> Adenylyl sulfate. 3'-Phosphoadenylyl sulfate + H2O <=> Adenylyl sulfate + Orthophosphate (R00508, EC 3.1.3.7). Catalysed by bifunctional oligoribonuclease and PAP phosphatase NrnA: ST398NM01_1757.
* Galactitol <=> Galactitol 1-phosphate. Galactitol + Protein N(pi)-phospho-L-histidine <=> Galactitol 1-phosphate + Protein histidine (R05570, EC 2.7.1.200). Catalysed by galactitol PTS system EIIA component: ST398NM01_0257; galactitol PTS system EIIB component: ST398NM01_0258; galactitol PTS system EIIC component: ST398NM01_0259.
* Lactose <=> Lactose 6'-phosphate. Protein N(pi)-phospho-L-histidine + Lactose <=> Protein histidine + Lactose 6'-phosphate (R04393, EC 2.7.1.207). Catalysed by lactose PTS system EIIA component: ST398NM01_2251; lactose PTS system EIICB component: ST398NM01_2250.
* Lactose 6'-phosphate <=> D-Galactose 6-phosphate. Lactose 6'-phosphate + H2O <=> beta-D-Glucose + D-Galactose 6-phosphate (R03256, EC 3.2.1.85). Catalysed by 6-phospho-beta-galactosidase: ST398NM01_2249.
* D-Galactose 6-phosphate <=> D-Tagatose 6-phosphate (R03240, EC 5.3.1.26). Catalysed by galactose-6-phosphate isomerase: ST398NM01_2254, ST398NM01_2255.
* Raffinose <=> Melibiose. Raffinose + H2O <=> Melibiose + D-Fructose (R02410, EC 3.2.1.26). Catalysed by beta-fructofuranosidase: ST398NM01_2078.
* Stachyose <=> D-Gal alpha 1->6D-Gal alpha 1->6D-Glucose. Stachyose + H2O <=> D-Gal alpha 1->6D-Gal alpha 1->6D-Glucose + D-Fructose (R03635, EC 3.2.1.26). Catalysed by beta-fructofuranosidase: ST398NM01_2078.
* sn-Glycerol 3-phosphate <=> Glycerone phosphate. sn-Glycerol 3-phosphate + NAD+ <=> Glycerone phosphate + NADH + H+ (R00842, EC 1.1.1.94). Catalysed by glycerol-3-phosphate dehydrogenase (NAD(P)+): ST398NM01_1472.
* sn-Glycerol 3-phosphate <=> Glycerone phosphate. sn-Glycerol 3-phosphate + NADP+ <=> Glycerone phosphate + NADPH + H+ (R00844, EC 1.1.1.94). Catalysed by glycerol-3-phosphate dehydrogenase (NAD(P)+): ST398NM01_1472.
* sn-Glycerol 3-phosphate <=> Glycerol. ATP + Glycerol <=> ADP + sn-Glycerol 3-phosphate (R00847, EC 2.7.1.30). Catalysed by glycerol kinase: ST398NM01_1302.
* sn-Glycerol 3-phosphate <=> Glycerone phosphate. sn-Glycerol 3-phosphate + FAD <=> Glycerone phosphate + FADH2 (R00848, EC 1.1.5.3). Catalysed by glycerol-3-phosphate dehydrogenase: ST398NM01_1303.
* sn-Glycerol 3-phosphate <=> 1-Acyl-sn-glycerol 3-phosphate. Acyl phosphate + sn-Glycerol 3-phosphate <=> 1-Acyl-sn-glycerol 3-phosphate + Orthophosphate (R12241, EC 2.3.1.275). Catalysed by acyl phosphate:glycerol-3-phosphate acyltransferase: ST398NM01_1355.
* 1,2-Diacyl-sn-glycerol <=> Phosphatidate. ATP + 1,2-Diacyl-sn-glycerol <=> ADP + Phosphatidate (R02240, EC 2.7.1.107). Catalysed by diacylglycerol kinase (ATP): ST398NM01_1991.
* 1,2-Diacyl-sn-glycerol <=> 3-D-Glucosyl-1,2-diacylglycerol. UDP-glucose + 1,2-Diacyl-sn-glycerol <=> UDP + 3-D-Glucosyl-1,2-diacylglycerol (R02689, EC 2.4.1.315). Catalysed by processive 1,2-diacylglycerol beta-glucosyltransferase: ST398NM01_1013.
* 3-D-Glucosyl-1,2-diacylglycerol <=> Diglucosyldiacylglycerol. 3-D-Glucosyl-1,2-diacylglycerol + UDP-glucose <=> Diglucosyldiacylglycerol + UDP (R04377, EC 2.4.1.315). Catalysed by processive 1,2-diacylglycerol beta-glucosyltransferase: ST398NM01_1013.
* Diglucosyldiacylglycerol <=> Glycerophosphoglycoglycerolipid. Phosphatidylglycerol + Diglucosyldiacylglycerol <=> 1,2-Diacyl-sn-glycerol + Glycerophosphoglycoglycerolipid (R05081, EC 2.7.8.20). Catalysed by lipoteichoic acid synthase: ST398NM01_0796.
* alpha-Kojibiosyldiacylglycerol <=> Glycerophosphoglycoglycerolipid. Phosphatidylglycerol + alpha-Kojibiosyldiacylglycerol <=> 1,2-Diacyl-sn-glycerol + Glycerophosphoglycoglycerolipid (R10849, EC 2.7.8.20). Catalysed by lipoteichoic acid synthase: ST398NM01_0796.
* N-Acetyl-D-glucosamine 6-phosphate <=> D-Glucosamine 6-phosphate. N-Acetyl-D-glucosamine 6-phosphate + H2O <=> D-Glucosamine 6-phosphate + Acetate (R02059, EC 3.5.1.25). Catalysed by N-acetylglucosamine-6-phosphate deacetylase: ST398NM01_0778.
* N-Acetyl-D-glucosamine 6-phosphate <=> N-Acetyl-D-mannosamine 6-phosphate (R02087, EC 5.1.3.9). Catalysed by N-acylglucosamine-6-phosphate 2-epimerase: ST398NM01_0331.
* N-Acetyl-D-glucosamine 6-phosphate <=> N-Acetylmuramic acid 6-phosphate. (R)-Lactate + N-Acetyl-D-glucosamine 6-phosphate <=> N-Acetylmuramic acid 6-phosphate + H2O (R08555, EC 4.2.1.126). Catalysed by N-acetylmuramic acid 6-phosphate etherase: ST398NM01_0209.
* CDP-diacylglycerol <=> Phosphatidylglycerophosphate. CDP-diacylglycerol + sn-Glycerol 3-phosphate <=> CMP + Phosphatidylglycerophosphate (R01801, EC 2.7.8.5). Catalysed by CDP-diacylglycerol---glycerol-3-phosphate 3-phosphatidyltransferase: ST398NM01_1285.
* Phosphatidylglycerophosphate <=> Phosphatidylglycerol. Phosphatidylglycerophosphate + H2O <=> Phosphatidylglycerol + Orthophosphate (R02029, EC 3.1.3.27). Catalysed by phosphatidylglycerophosphatase: ST398NM01_1663.
* Cardiolipin <=> Phosphatidylglycerol. 2 Phosphatidylglycerol <=> Cardiolipin + Glycerol (R07390, EC 2.7.8.-). Catalysed by cardiolipin synthase A/B: ST398NM01_1324, ST398NM01_2129.
* D-Glucose 6-phosphate <=> D-Glucose. ATP + D-Glucose <=> ADP + D-Glucose 6-phosphate (R00299, EC 2.7.1.2). Catalysed by glucokinase: ST398NM01_1612.
* D-Glucose 6-phosphate <=> D-Fructose 6-phosphate (R00771, EC 5.3.1.9). Catalysed by glucose-6-phosphate isomerase: ST398NM01_0945.
* D-Ornithine <=> 5-Amino-2-oxopentanoic acid. D-Ornithine + 2-Oxo acid <=> 5-Amino-2-oxopentanoic acid + D-Amino acid (R02459, EC 2.6.1.21). Catalysed by D-alanine transaminase: ST398NM01_1803.
* Glutathione <=> Cys-Gly. Glutathione + H2O <=> Cys-Gly + L-Glutamate (R00494, EC 3.4.19.13). Catalysed by gamma-glutamyltranspeptidase / glutathione hydrolase: ST398NM01_0219.
* Cys-Gly <=> Glycine + L-Cysteine. Cys-Gly + H2O <=> L-Cysteine + Glycine (R00899, EC 3.4.11.1). Catalysed by leucyl aminopeptidase: ST398NM01_0925.
* Glutathione <=> (5-L-Glutamyl)-L-amino acid. Glutathione + L-Amino acid <=> Cys-Gly + (5-L-Glutamyl)-L-amino acid (R01262, EC 2.3.2.2). Catalysed by gamma-glutamyltranspeptidase / glutathione hydrolase: ST398NM01_0219.
* R-S-Glutathione <=> R-S-Cysteinylglycine. R-S-Glutathione + H2O <=> R-S-Cysteinylglycine + L-Glutamate (R03916, EC 2.3.2.2). Catalysed by gamma-glutamyltranspeptidase / glutathione hydrolase: ST398NM01_0219.
* R-S-Cysteinylglycine <=> S-Substituted L-cysteine. R-S-Cysteinylglycine + H2O <=> S-Substituted L-cysteine + Glycine (R04951, EC 3.4.11.1). Catalysed by leucyl aminopeptidase: ST398NM01_0925.
* Glutathione disulfide <=> Glutathione. Hydrogen peroxide + 2 Glutathione <=> Glutathione disulfide + 2 H2O (R00274, EC 1.11.1.9). Catalysed by glutathione peroxidase: ST398NM01_1307, ST398NM01_2669.
* Nitroalkane <=> Nitrite. Ethylnitronate + Oxygen + Reduced FMN <=> Acetaldehyde + Nitrite + FMN + H2O (R00025, EC 1.13.12.16). Catalysed by nitronate monooxygenase: ST398NM01_0904.
* L-Asparagine <=> L-Aspartate. L-Asparagine + H2O <=> L-Aspartate + Ammonia (R00485, EC 3.5.1.1). Catalysed by L-asparaginase: ST398NM01_1477.
* ITP <=> IMP. ITP + H2O <=> IMP + Diphosphate (R00720, EC 3.6.1.66). Catalysed by XTP/dITP diphosphohydrolase: ST398NM01_1147.
* ITP <=> IDP. ATP + IDP <=> ADP + ITP (R00722, EC 2.7.4.6). Catalysed by nucleoside-diphosphate kinase: ST398NM01_1467.
* Ethanol <=> Acetaldehyde. Ethanol + NAD+ <=> Acetaldehyde + NADH + H+ (R00754, EC 1.1.1.1). Catalysed by acetaldehyde dehydrogenase / alcohol dehydrogenase: ST398NM01_0162; alcohol dehydrogenase, propanol-preferring: ST398NM01_0686.
* D-Sorbitol <=> D-Fructose. D-Sorbitol + NAD+ <=> D-Fructose + NADH + H+ (R00875, EC 1.1.1.14). Catalysed by L-iditol 2-dehydrogenase: ST398NM01_0260, ST398NM01_0262.
* D-Ribose <=> D-Ribose 5-phosphate. ATP + D-Ribose <=> ADP + D-Ribose 5-phosphate (R01051, EC 2.7.1.15). Catalysed by ribokinase: ST398NM01_0283.
* ADP-ribose <=> D-Ribose 5-phosphate. ADP-ribose + H2O <=> AMP + D-Ribose 5-phosphate (R01054, EC 3.6.1.13, 3.6.1.-). Catalysed by ADP-ribose diphosphatase: ST398NM01_1565.
* Butanal <=> Butanoyl-CoA. Butanal + CoA + NAD+ <=> Butanoyl-CoA + NADH + H+ (R01172, EC 1.2.1.10). Catalysed by acetaldehyde dehydrogenase / alcohol dehydrogenase: ST398NM01_0162.
* 2-Oxosuccinamate <=> Oxaloacetate. 2-Oxosuccinamate + H2O <=> Oxaloacetate + Ammonia (R00348, EC 3.5.1.3). Catalysed by omega-amidase: ST398NM01_2071.
* Acyl-[acyl-carrier protein] <=> trans-2,3-Dehydroacyl-[acyl-carrier protein]. Acyl-[acyl-carrier protein] + NADP+ <=> trans-2,3-Dehydroacyl-[acyl-carrier protein] + NADPH + H+ (R01404, EC 1.3.1.10). Catalysed by enoyl-[acyl-carrier protein] reductase I: ST398NM01_1006, ST398NM01_2908.
* Deoxycytidine <=> dCMP. ATP + Deoxycytidine <=> ADP + dCMP (R01666, EC 2.7.1.74). Catalysed by deoxyadenosine/deoxycytidine kinase: ST398NM01_0631.
* (R)-S-Lactoylglutathione <=> (R)-Lactate. (R)-S-Lactoylglutathione + H2O <=> Glutathione + (R)-Lactate (R01736, EC 3.1.2.6). Catalysed by hydroxyacylglutathione hydrolase: ST398NM01_1610.
* O-Acetyl-L-homoserine <=> L-Homoserine. Acetyl-CoA + L-Homoserine <=> CoA + O-Acetyl-L-homoserine (R01776, EC 2.3.1.31). Catalysed by homoserine O-acetyltransferase/O-succinyltransferase: ST398NM01_0012.
* O-Acetyl-L-homoserine <=> L-Homocysteine. O-Acetyl-L-homoserine + Thiosulfate + Thioredoxin + H+ <=> L-Homocysteine + Sulfite + Thioredoxin disulfide + Acetate (R02026). Catalysed by cystathionine gamma-synthase: ST398NM01_0439.
* Imidazole-4-acetaldehyde <=> Imidazole-4-acetate. Imidazole-4-acetaldehyde + NAD+ + H2O <=> Imidazole-4-acetate + NADH + H+ (R04065, EC 1.2.1.3). Catalysed by aldehyde dehydrogenase (NAD+): ST398NM01_0181, ST398NM01_2164.
* D-Mannitol 1-phosphate <=> D-Fructose 6-phosphate. D-Mannitol 1-phosphate + NAD+ <=> D-Fructose 6-phosphate + NADH + H+ (R00758, EC 1.1.1.17). Catalysed by mannitol-1-phosphate 5-dehydrogenase: ST398NM01_2214.
* Nicotinamide-beta-riboside <=> Nicotinamide. Nicotinamide-beta-riboside + Orthophosphate <=> Nicotinamide + alpha-D-Ribose 1-phosphate (R02294, EC 2.4.2.1). Catalysed by purine-nucleoside phosphorylase: ST398NM01_0150, ST398NM01_2180.
* Nicotinamide D-ribonucleotide <=> NAD+. ATP + Nicotinamide D-ribonucleotide <=> Diphosphate + NAD+ (R00137, EC 2.7.7.18). Catalysed by nicotinate-nucleotide adenylyltransferase: ST398NM01_1659.
* Deoxycytidine <=> Deoxyuridine. Deoxycytidine + H2O <=> Deoxyuridine + Ammonia (R02485, EC 3.5.4.5). Catalysed by cytidine deaminase: ST398NM01_1633.
* Deoxyuridine <=> dUMP. ATP + Deoxyuridine <=> ADP + dUMP (R02099, EC 2.7.1.21). Catalysed by thymidine kinase: ST398NM01_2161.
* Deoxyuridine <=> Uracil. Deoxyuridine + Orthophosphate <=> Uracil + 2-Deoxy-D-ribose 1-phosphate (R02484, EC 2.4.2.2, 2.4.2.1). Catalysed by pyrimidine-nucleoside phosphorylase: ST398NM01_2178; purine-nucleoside phosphorylase: ST398NM01_0150, ST398NM01_2180.
* Mannitol <=> D-Mannitol 1-phosphate. Protein N(pi)-phospho-L-histidine + Mannitol <=> Protein histidine + D-Mannitol 1-phosphate (R02704, EC 2.7.1.197). Catalysed by mannitol PTS system EIIA component: ST398NM01_2213; mannitol PTS system EIICBA or EIICB component: ST398NM01_2210.
* beta-D-Fructose 6-phosphate <=> alpha-D-Glucose 6-phosphate. alpha-D-Glucose 6-phosphate <=> beta-D-Fructose 6-phosphate (R02740, EC 5.3.1.9). Catalysed by glucose-6-phosphate isomerase: ST398NM01_0945.
* 2-Deoxy-D-ribose 1-phosphate <=> 2-Deoxy-D-ribose 5-phosphate (R02749, EC 5.4.2.7). Catalysed by phosphopentomutase: ST398NM01_0153.
* 2-Deoxy-D-ribose 5-phosphate <=> D-Glyceraldehyde 3-phosphate. 2-Deoxy-D-ribose 5-phosphate <=> D-Glyceraldehyde 3-phosphate + Acetaldehyde (R01066, EC 4.1.2.4). Catalysed by deoxyribose-phosphate aldolase: ST398NM01_0152, ST398NM01_2179.
* 2-Deoxy-D-ribose 5-phosphate <=> Deoxyribose. 2-Deoxy-D-ribose 5-phosphate + ADP <=> Deoxyribose + ATP (R02750, EC 2.7.1.15). Catalysed by ribokinase: ST398NM01_0283.
* 3-Oxoacyl-[acyl-carrier protein] <=> (3R)-3-Hydroxyacyl-[acyl-carrier protein]. (3R)-3-Hydroxyacyl-[acyl-carrier protein] + NADP+ <=> 3-Oxoacyl-[acyl-carrier protein] + NADPH + H+ (R02767, EC 1.1.1.100). Catalysed by 3-oxoacyl-[acyl-carrier protein] reductase: ST398NM01_1230, ST398NM01_1282.
* (3R)-3-Hydroxyacyl-[acyl-carrier protein] <=> trans-2,3-Dehydroacyl-[acyl-carrier protein]. (3R)-3-Hydroxyacyl-[acyl-carrier protein] <=> trans-2,3-Dehydroacyl-[acyl-carrier protein] + H2O (R10208, EC 4.2.1.59). Catalysed by 3-hydroxyacyl-[acyl-carrier-protein] dehydratase: ST398NM01_2141.
* UDP-N-acetylmuramoyl-L-alanine <=> UDP-N-acetylmuramoyl-L-alanyl-D-glutamate. ATP + UDP-N-acetylmuramoyl-L-alanine + D-Glutamate <=> ADP + Orthophosphate + UDP-N-acetylmuramoyl-L-alanyl-D-glutamate (R02783, EC 6.3.2.9). Catalysed by UDP-N-acetylmuramoylalanine--D-glutamate ligase: ST398NM01_1180.
* UDP-N-acetylmuramoyl-L-alanyl-D-glutamate <=> UDP-N-acetylmuramoyl-L-alanyl-gamma-D-glutamyl-L-lysine. ATP + UDP-N-acetylmuramoyl-L-alanyl-D-glutamate + L-Lysine <=> ADP + Orthophosphate + UDP-N-acetylmuramoyl-L-alanyl-gamma-D-glutamyl-L-lysine (R02786, EC 6.3.2.7). Catalysed by UDP-N-acetylmuramoyl-L-alanyl-D-glutamate-L-lysine ligase: ST398NM01_1014.
* UDP-N-acetylmuramoyl-L-alanyl-gamma-D-glutamyl-L-lysine <=> UDPMurNAc(oyl-L-Ala-D-gamma-Glu-L-Lys-D-Ala-D-Ala). ATP + UDP-N-acetylmuramoyl-L-alanyl-gamma-D-glutamyl-L-lysine + D-Alanyl-D-alanine <=> ADP + Orthophosphate + UDPMurNAc(oyl-L-Ala-D-gamma-Glu-L-Lys-D-Ala-D-Ala) (R04573, EC 6.3.2.10). Catalysed by UDP-N-acetylmuramoyl-tripeptide--D-alanyl-D-alanine ligase: ST398NM01_2123.
* UDPMurNAc(oyl-L-Ala-D-gamma-Glu-L-Lys-D-Ala-D-Ala) <=> MurAc(oyl-L-Ala-D-gamma-Glu-L-Lys-D-Ala-D-Ala)-diphospho-undecaprenol. UDPMurNAc(oyl-L-Ala-D-gamma-Glu-L-Lys-D-Ala-D-Ala) + di-trans,poly-cis-Undecaprenyl phosphate <=> UMP + MurAc(oyl-L-Ala-D-gamma-Glu-L-Lys-D-Ala-D-Ala)-diphospho-undecaprenol (R05629, EC 2.7.8.13). Catalysed by phospho-N-acetylmuramoyl-pentapeptide-transferase: ST398NM01_1179.
* MurAc(oyl-L-Ala-D-gamma-Glu-L-Lys-D-Ala-D-Ala)-diphospho-undecaprenol <=> Undecaprenyl-diphospho-N-acetylmuramoyl-(N-acetylglucosamine)-L-alanyl-gamma-D-glutamyl-L-lysyl-D-alanyl-D-alanine. MurAc(oyl-L-Ala-D-gamma-Glu-L-Lys-D-Ala-D-Ala)-diphospho-undecaprenol + UDP-N-acetyl-alpha-D-glucosamine <=> Undecaprenyl-diphospho-N-acetylmuramoyl-(N-acetylglucosamine)-L-alanyl-gamma-D-glutamyl-L-lysyl-D-alanyl-D-alanine + UDP (R05662, EC 2.4.1.227). Catalysed by UDP-N-acetylglucosamine--N-acetylmuramyl-(pentapeptide) pyrophosphoryl-undecaprenol N-acetylglucosamine transferase: ST398NM01_1419.
* Undecaprenyl-diphospho-N-acetylmuramoyl-(N-acetylglucosamine)-L-alanyl-gamma-D-glutamyl-L-lysyl-D-alanyl-D-alanine <=> Undecaprenyl-diphospho-N-acetylmuramoyl-(N-acetylglucosamine)-L-alanyl-D-isoglutaminyl-L-lysyl-D-alanyl-D-alanine. ATP + Undecaprenyl-diphospho-N-acetylmuramoyl-(N-acetylglucosamine)-L-alanyl-gamma-D-glutamyl-L-lysyl-D-alanyl-D-alanine + Ammonia <=> ADP + Orthophosphate + Undecaprenyl-diphospho-N-acetylmuramoyl-(N-acetylglucosamine)-L-alanyl-D-isoglutaminyl-L-lysyl-D-alanyl-D-alanine (R05030, EC 6.3.5.13). Catalysed by lipid II isoglutaminyl synthase (glutamine-hydrolysing): ST398NM01_1984; lipid II isoglutaminyl synthase (glutamine-hydrolysing): ST398NM01_1985.
* Undecaprenyl-diphospho-N-acetylmuramoyl-(N-acetylglucosamine)-L-alanyl-D-isoglutaminyl-L-lysyl-D-alanyl-D-alanine <=> Undecaprenyl-diphospho-N-acetylmuramoyl-(N-acetylglucosamine)-L-alanyl-D-isoglutaminyl-L-lysyl-(glycyl)-D-alanyl-D-alanine. Glycyl-tRNA(Gly) + Undecaprenyl-diphospho-N-acetylmuramoyl-(N-acetylglucosamine)-L-alanyl-D-isoglutaminyl-L-lysyl-D-alanyl-D-alanine <=> tRNA(Gly) + Undecaprenyl-diphospho-N-acetylmuramoyl-(N-acetylglucosamine)-L-alanyl-D-isoglutaminyl-L-lysyl-(glycyl)-D-alanyl-D-alanine (R08776, EC 2.3.2.16). Catalysed by peptidoglycan pentaglycine glycine transferase (the first glycine): ST398NM01_2314.
* Undecaprenyl-diphospho-N-acetylmuramoyl-(N-acetylglucosamine)-L-alanyl-D-isoglutaminyl-L-lysyl-(glycyl)-D-alanyl-D-alanine <=> Undecaprenyl-diphospho-N-acetylmuramoyl-(N-acetylglucosamine)-L-alanyl-D-isoglutaminyl-L-lysyl-(glycyl)3-D-alanyl-D-alanine. 2 Glycyl-tRNA(Gly) + Undecaprenyl-diphospho-N-acetylmuramoyl-(N-acetylglucosamine)-L-alanyl-D-isoglutaminyl-L-lysyl-(glycyl)-D-alanyl-D-alanine <=> 2 tRNA(Gly) + Undecaprenyl-diphospho-N-acetylmuramoyl-(N-acetylglucosamine)-L-alanyl-D-isoglutaminyl-L-lysyl-(glycyl)3-D-alanyl-D-alanine (R08777, EC 2.3.2.17). Catalysed by peptidoglycan pentaglycine glycine transferase (the second and third glycine): ST398NM01_1375.
* Undecaprenyl-diphospho-N-acetylmuramoyl-(N-acetylglucosamine)-L-alanyl-D-isoglutaminyl-L-lysyl-(glycyl)3-D-alanyl-D-alanine <=> Undecaprenyl-diphospho-N-acetylmuramoyl-(N-acetylglucosamine)-L-alanyl-D-isoglutaminyl-L-lysyl-(glycyl)5-D-alanyl-D-alanine. 2 Glycyl-tRNA(Gly) + Undecaprenyl-diphospho-N-acetylmuramoyl-(N-acetylglucosamine)-L-alanyl-D-isoglutaminyl-L-lysyl-(glycyl)3-D-alanyl-D-alanine <=> 2 tRNA(Gly) + Undecaprenyl-diphospho-N-acetylmuramoyl-(N-acetylglucosamine)-L-alanyl-D-isoglutaminyl-L-lysyl-(glycyl)5-D-alanyl-D-alanine (R08778, EC 2.3.2.18). Catalysed by peptidoglycan pentaglycine glycine transferase (the fourth and fifth glycine): ST398NM01_1376.
* XTP <=> Xanthosine 5'-phosphate. XTP + H2O <=> Xanthosine 5'-phosphate + Diphosphate (R02720, EC 3.6.1.66). Catalysed by XTP/dITP diphosphohydrolase: ST398NM01_1147.
* Pantetheine <=> Pantetheine 4'-phosphate. ATP + Pantetheine <=> ADP + Pantetheine 4'-phosphate (R02971, EC 2.7.1.33). Catalysed by type II pantothenate kinase: ST398NM01_2172.
* 3-Mercaptolactate <=> Mercaptopyruvate. 3-Mercaptolactate + NAD+ <=> Mercaptopyruvate + NADH + H+ (R03104, EC 1.1.1.27). Catalysed by L-lactate dehydrogenase: ST398NM01_0252, ST398NM01_2650.
* UDP-N-acetylmuramoyl-L-alanine <=> UDP-N-acetylmuramate. ATP + UDP-N-acetylmuramate + L-Alanine <=> ADP + Orthophosphate + UDP-N-acetylmuramoyl-L-alanine (R03193, EC 6.3.2.8). Catalysed by UDP-N-acetylmuramate--alanine ligase: ST398NM01_1793.
* O-Acetyl-L-homoserine <=> L-Cystathionine. O-Acetyl-L-homoserine + L-Cysteine <=> L-Cystathionine + Acetate (R03217, EC 2.5.1.48). Catalysed by cystathionine gamma-synthase: ST398NM01_0439.
* 4-Trimethylammoniobutanal <=> 4-Trimethylammoniobutanoate. 4-Trimethylammoniobutanal + NAD+ + H2O <=> 4-Trimethylammoniobutanoate + NADH + H+ (R03283, EC 1.2.1.3). Catalysed by aldehyde dehydrogenase (NAD+): ST398NM01_0181, ST398NM01_2164.
* 2',3'-Cyclic AMP <=> 3'-AMP. 2',3'-Cyclic AMP + H2O <=> 3'-AMP (R03537, EC 3.1.4.16). Catalysed by 2',3'-cyclic-nucleotide 2'-phosphodiesterase / 3'-nucleotidase: ST398NM01_0159; 2',3'-cyclic-nucleotide 2'-phosphodiesterase: ST398NM01_1290.
* 3'-AMP <=> Adenosine. 3'-AMP + H2O <=> Adenosine + Orthophosphate (R01562, EC 3.1.3.6). Catalysed by 2',3'-cyclic-nucleotide 2'-phosphodiesterase / 3'-nucleotidase: ST398NM01_0159.
* 2',3'-Cyclic UMP <=> 3'-UMP. 2',3'-Cyclic UMP + H2O <=> 3'-UMP (R03538, EC 3.1.4.16). Catalysed by 2',3'-cyclic-nucleotide 2'-phosphodiesterase / 3'-nucleotidase: ST398NM01_0159; 2',3'-cyclic-nucleotide 2'-phosphodiesterase: ST398NM01_1290.
* 3'-UMP <=> Uridine. 3'-UMP + H2O <=> Uridine + Orthophosphate (R01877, EC 3.1.3.6). Catalysed by 2',3'-cyclic-nucleotide 2'-phosphodiesterase / 3'-nucleotidase: ST398NM01_0159.
* Carbamate <=> Carbamoyl phosphate. ATP + Carbamate <=> ADP + Carbamoyl phosphate (R01395, EC 2.7.2.2, 6.3.5.5). Catalysed by carbamate kinase: ST398NM01_1164, ST398NM01_2682; carbamoyl-phosphate synthase large subunit: ST398NM01_1200; carbamoyl-phosphate synthase small subunit: ST398NM01_1199.
* L-Selenocysteine <=> L-Alanine + Hydrogen selenide. L-Selenocysteine + Reduced acceptor <=> Hydrogen selenide + L-Alanine + Acceptor (R03599, EC 4.4.1.16). Catalysed by cysteine desulfurase / selenocysteine lyase: ST398NM01_0899.
* Glutaminyl-tRNA <=> L-Glutamyl-tRNA(Gln). Glutaminyl-tRNA + L-Glutamate + Orthophosphate + ADP <=> L-Glutamyl-tRNA(Gln) + L-Glutamine + ATP + H2O (R03905, EC 6.3.5.7). Catalysed by aspartyl-tRNA(Asn)/glutamyl-tRNA(Gln) amidotransferase subunit A: ST398NM01_1994; aspartyl-tRNA(Asn)/glutamyl-tRNA(Gln) amidotransferase subunit B: ST398NM01_1993; aspartyl-tRNA(Asn)/glutamyl-tRNA(Gln) amidotransferase subunit C: ST398NM01_1995.
* L-Glutamyl-tRNA(Gln) <=> L-Glutamate. ATP + L-Glutamate + tRNA(Gln) <=> AMP + Diphosphate + L-Glutamyl-tRNA(Gln) (R03651, EC 6.1.1.24). Catalysed by nondiscriminating glutamyl-tRNA synthetase: ST398NM01_0603.
* 2',3'-Cyclic CMP <=> 3'-CMP. 2',3'-Cyclic CMP + H2O <=> 3'-CMP (R03929, EC 3.1.4.16). Catalysed by 2',3'-cyclic-nucleotide 2'-phosphodiesterase / 3'-nucleotidase: ST398NM01_0159; 2',3'-cyclic-nucleotide 2'-phosphodiesterase: ST398NM01_1290.
* 3'-CMP <=> Cytidine. 3'-CMP + H2O <=> Cytidine + Orthophosphate (R02370, EC 3.1.3.6). Catalysed by 2',3'-cyclic-nucleotide 2'-phosphodiesterase / 3'-nucleotidase: ST398NM01_0159.
* O-1-Alk-1-enyl-2-acyl-sn-glycero-3-phosphoethanolamine <=> 1-Alkenyl-2-acylglycerol. O-1-Alk-1-enyl-2-acyl-sn-glycero-3-phosphoethanolamine + H2O <=> 1-Alkenyl-2-acylglycerol + Ethanolamine phosphate (R07381, EC 3.1.4.3). Catalysed by phospholipase C: ST398NM01_2059.
* 5-Hydroxyindoleacetaldehyde <=> 5-Hydroxyindoleacetate. 5-Hydroxyindoleacetaldehyde + NAD+ + H2O <=> 5-Hydroxyindoleacetate + H+ + NADH (R04903, EC 1.2.1.3). Catalysed by aldehyde dehydrogenase (NAD+): ST398NM01_0181, ST398NM01_2164.
* L-Selenocysteine <=> L-Selenocystathionine. O-Phosphorylhomoserine + L-Selenocysteine <=> L-Selenocystathionine + Orthophosphate (R04944, EC 2.5.1.48). Catalysed by cystathionine gamma-synthase: ST398NM01_0439.
* L-Selenocystathionine <=> Selenohomocysteine. L-Selenocystathionine + H2O <=> Selenohomocysteine + Ammonia + Pyruvate (R04941, EC 4.4.1.13). Catalysed by cysteine-S-conjugate beta-lyase: ST398NM01_0438.
* Selenohomocysteine <=> L-Selenomethionine. Selenohomocysteine + 5-Methyltetrahydropteroyltri-L-glutamate <=> L-Selenomethionine + Tetrahydropteroyltri-L-glutamate (R09365, EC 2.1.1.13, 2.1.1.14). Catalysed by 5-methyltetrahydropteroyltriglutamate--homocysteine methyltransferase: ST398NM01_0436; methionine synthase / methylenetetrahydrofolate reductase (NADH): ST398NM01_0437.
* L-Selenomethionine <=> Selenomethionyl-tRNA(Met). ATP + L-Selenomethionine + tRNA(Met) <=> AMP + Diphosphate + Selenomethionyl-tRNA(Met) (R04773, EC 6.1.1.10). Catalysed by methionyl-tRNA synthetase: ST398NM01_0556.
* L-Selenocysteine <=> L-Selenocystathionine. O-Succinyl-L-homoserine + L-Selenocysteine <=> L-Selenocystathionine + Succinate (R04946, EC 2.5.1.48). Catalysed by cystathionine gamma-synthase: ST398NM01_0439.
* 2',3'-Cyclic GMP <=> Guanosine 3'-phosphate. 2',3'-Cyclic GMP + H2O <=> Guanosine 3'-phosphate (R05135, EC 3.1.4.16). Catalysed by 2',3'-cyclic-nucleotide 2'-phosphodiesterase / 3'-nucleotidase: ST398NM01_0159; 2',3'-cyclic-nucleotide 2'-phosphodiesterase: ST398NM01_1290.
* Guanosine 3'-phosphate <=> Guanosine. Guanosine 3'-phosphate + H2O <=> Guanosine + Orthophosphate (R02148, EC 3.1.3.6). Catalysed by 2',3'-cyclic-nucleotide 2'-phosphodiesterase / 3'-nucleotidase: ST398NM01_0159.
* trans-3-Chloroacrylic acid <=> trans-3-Chloroallyl aldehyde. trans-3-Chloroallyl aldehyde + H2O <=> trans-3-Chloroacrylic acid + 2 H+ (R05237, EC 1.2.1.3). Catalysed by aldehyde dehydrogenase (NAD+): ST398NM01_0181, ST398NM01_2164.
* trans-3-Chloroallyl aldehyde <=> trans-3-Chloro-2-propene-1-ol. trans-3-Chloro-2-propene-1-ol + NAD+ <=> trans-3-Chloroallyl aldehyde + NADH + H+ (R05233, EC 1.1.1.1). Catalysed by acetaldehyde dehydrogenase / alcohol dehydrogenase: ST398NM01_0162; alcohol dehydrogenase, propanol-preferring: ST398NM01_0686.
* cis-3-Chloroacrylic acid <=> cis-3-Chloroallyl aldehyde. cis-3-Chloroallyl aldehyde + H2O <=> cis-3-Chloroacrylic acid + 2 H+ (R05238, EC 1.2.1.3). Catalysed by aldehyde dehydrogenase (NAD+): ST398NM01_0181, ST398NM01_2164.
* cis-3-Chloroallyl aldehyde <=> cis-3-Chloro-2-propene-1-ol. cis-3-Chloro-2-propene-1-ol + NAD+ <=> cis-3-Chloroallyl aldehyde + NADH + H+ (R05234, EC 1.1.1.1). Catalysed by acetaldehyde dehydrogenase / alcohol dehydrogenase: ST398NM01_0162; alcohol dehydrogenase, propanol-preferring: ST398NM01_0686.
* Chloroacetic acid <=> Chloroacetaldehyde. Chloroacetaldehyde + NAD+ + H2O <=> Chloroacetic acid + NADH + H+ (R05286, EC 1.2.1.3). Catalysed by aldehyde dehydrogenase (NAD+): ST398NM01_0181, ST398NM01_2164.
* 4-Chlorocatechol <=> 5-Chloro-2-hydroxymuconic semialdehyde. 4-Chlorocatechol + Oxygen <=> 5-Chloro-2-hydroxymuconic semialdehyde (R05406, EC 1.13.11.2). Catalysed by catechol 2,3-dioxygenase: ST398NM01_1192, ST398NM01_2574.
* L-Allothreonine <=> Glycine. L-Allothreonine <=> Glycine + Acetaldehyde (R06171, EC 4.1.2.48). Catalysed by threonine aldolase: ST398NM01_1322.
* (R)-Lipoate <=> Lipoyl-AMP. ATP + (R)-Lipoate <=> Diphosphate + Lipoyl-AMP (R07770, EC 6.3.1.20). Catalysed by lipoate---protein ligase: ST398NM01_0408, ST398NM01_1025.
* (S)-2-Aminobutanoate <=> 2-Oxobutanoate. (S)-2-Aminobutanoate + 2-Oxoglutarate <=> 2-Oxobutanoate + L-Glutamate (R10991, EC 2.6.1.42). Catalysed by branched-chain amino acid aminotransferase: ST398NM01_0629.
* (R)-Lipoate <=> Enzyme N6-(lipoyl)lysine. ATP + (R)-Lipoate + [Lipoyl-carrier protein]-L-lysine <=> Protein N6-(lipoyl)lysine + AMP + Diphosphate (R11143, EC 6.3.1.20). Catalysed by lipoate---protein ligase: ST398NM01_0408, ST398NM01_1025.
* Acyl-[acyl-carrier protein] <=> Acyl phosphate. Acyl-[acyl-carrier protein] + Orthophosphate <=> Acyl phosphate + Acyl-carrier protein (R12240, EC 2.3.1.274). Catalysed by phosphate acyltransferase: ST398NM01_1228.
* (R)-Lipoate <=> Lipoylprotein. ATP + (R)-Lipoate + Glycine cleavage system H <=> Lipoylprotein + AMP + Diphosphate (R12433, EC 6.3.1.20). Catalysed by lipoate---protein ligase: ST398NM01_0408, ST398NM01_1025.
* Dihydrolipoate <=> Dihydrolipoyl-AMP. ATP + Dihydrolipoate <=> Dihydrolipoyl-AMP + Diphosphate (R12434). Catalysed by lipoate---protein ligase: ST398NM01_0408, ST398NM01_1025.
* Acyl-[acyl-carrier protein] + Malonyl-[acyl-carrier protein] <=> 3-Oxoacyl-[acyl-carrier protein] + CO2 + Acyl-carrier protein (R02768, EC 2.3.1.179). Catalysed by 3-oxoacyl-[acyl-carrier-protein] synthase II: ST398NM01_0980.

Other genes on the map
* ST398NM01_2151: ATP synthase A chain [K02108]
* ST398NM01_2149: ATP synthase B chain [K02109]
* ST398NM01_2150: ATP synthase C chain [K02110]
* ST398NM01_2147: ATP synthase alpha chain [K02111; EC 7.1.2.2, 7.2.2.1]
* ST398NM01_2145: hypothetical protein [K02112; EC 7.1.2.2, 7.2.2.1]
* ST398NM01_2148: ATP synthase delta chain [K02113]
* ST398NM01_2144: ATP synthase epsilon chain [K02114]
* ST398NM01_2146: ATP synthase gamma chain [K02115]
* ST398NM01_0644: Glucosamine-6-phosphate isomerase [K02564; EC 3.5.99.6]
* ST398NM01_0924: NADH dehydrogenase family [K03885; EC 1.6.5.9]
* ST398NM01_1967: Monofunctional biosynthetic peptidoglycan transglycosylase [K04478; EC 2.4.99.28]
* ST398NM01_1450: hypothetical protein [K05366; EC 2.4.99.28, 3.4.16.4]
* ST398NM01_0721: hypothetical protein [K07258; EC 3.4.16.4]
* ST398NM01_2611: Aspartate aminotransferase [K08969; EC 2.6.1.117]
* ST398NM01_1782: Penicillin-binding protein [K12551; EC 2.4.99.28]
* ST398NM01_1178: Division specific D,D-transpeptidase [K12552; EC 3.4.-.-]
* ST398NM01_1617: Penicillin binding protein transpeptidase [K12553; EC 3.4.-.-]
* ST398NM01_0951: Fumarylacetoacetate hydrolase family protein [K29029; EC 5.3.2.2]

Modules complete in this genome
* Valine/isoleucine biosynthesis, pyruvate => valine / 2-oxobutanoate => isoleucine (M00019)
* Cysteine biosynthesis, serine => cysteine (M00021)
* Shikimate pathway, phosphoenolpyruvate + erythrose-4P => chorismate (M00022)
* Tryptophan biosynthesis, chorismate => tryptophan (M00023)
* Riboflavin biosynthesis, plants and bacteria, GTP => riboflavin/FMN/FAD (M00125)
* Tetrahydrofolate biosynthesis, GTP => THF (M00126)
* C10-C20 isoprenoid biosynthesis, bacteria (M00364)
* De novo purine biosynthesis, PRPP + glutamine => IMP (M00048)
* Adenine ribonucleotide biosynthesis, IMP => ADP,ATP (M00049)
* Guanine ribonucleotide biosynthesis, IMP => GDP,GTP (M00050)
* Pyrimidine ribonucleotide biosynthesis, UMP => UDP/UTP,CDP/CTP (M00052)
* Deoxyribonucleotide biosynthesis, ADP/GDP/CDP/UDP => dATP/dGTP/dCTP/dUTP (M00053)
* beta-Oxidation, acyl-CoA synthesis (M00086)
* C1-unit interconversion, prokaryotes (M00140)
* Formaldehyde assimilation, ribulose monophosphate pathway (M00345)
* Histidine degradation, histidine => N-formiminoglutamate => glutamate (M00045)
* Citrate cycle, first carbon oxidation, oxaloacetate => 2-oxoglutarate (M00010)
* Citrate cycle, second carbon oxidation, 2-oxoglutarate => oxaloacetate (M00011)
* Glycolysis, core module involving three-carbon compounds (M00002)
* Gluconeogenesis, oxaloacetate => fructose-6P (M00003)
* Pentose phosphate pathway (Pentose phosphate cycle) (M00004)
* PRPP biosynthesis, ribose-5P => PRPP (M00005)
* Pentose phosphate pathway, oxidative phase, glucose-6P => ribulose-5P (M00006)
* Glycolysis (Embden-Meyerhof pathway), glucose => pyruvate (M00001)
* Menaquinone biosynthesis, chorismate (+ polyprenyl-PP) => menaquinol (M00116)
* Pantothenate biosynthesis, valine/L-aspartate => pantothenate (M00119)
* Pentose phosphate pathway, non-oxidative phase, fructose-6P => ribose-5P (M00007)
* Citrate cycle (TCA cycle, Krebs cycle) (M00009)
* Methionine biosynthesis, aspartate => homoserine => methionine (M00017)
* Threonine biosynthesis, aspartate => homoserine => threonine (M00018)
* Coenzyme A biosynthesis, pantothenate => CoA (M00120)
* Biotin biosynthesis, pimeloyl-ACP/CoA => biotin (M00123)
* UDP-Glc biosynthesis, Glc => UDP-Glc (M00549)
* Betaine biosynthesis, choline => betaine (M00555)
* Glycine cleavage system (M00621)
* Cytochrome aa3-600 menaquinol oxidase (M00416)
* Isoleucine biosynthesis, threonine => 2-oxobutanoate => isoleucine (M00570)
* F-type ATPase, prokaryotes and chloroplasts (M00157)
* Biotin biosynthesis, BioW pathway, pimelate => pimeloyl-CoA => biotin (M00577)
* Phosphate acetyltransferase-acetate kinase pathway, acetyl-CoA => acetate (M00579)
* Pentose phosphate pathway, archaea, fructose-6P => ribose-5P (M00580)
* Leucine biosynthesis, 2-oxoisovalerate => 2-oxoisocaproate (M00432)
* Fatty acid biosynthesis, initiation (M00082)
* Fatty acid biosynthesis, elongation (M00083)
* Pyruvate oxidation, pyruvate => acetyl-CoA (M00307)
* Arginine biosynthesis, ornithine => arginine (M00844)
* Staphyloferrin B biosynthesis, L-serine => staphyloferrin B (M00875)
* Staphyloferrin A biosynthesis, L-ornithine => staphyloferrin A (M00876)
* Lipoic acid biosynthesis, animals and bacteria, octanoyl-ACP => dihydrolipoyl-H => dihydrolipoyl-E2 (M00883)
* Molybdenum cofactor biosynthesis, GTP => molybdenum cofactor (M00880)
* Pyrimidine deoxyribonucleotide biosynthesis, UDP => dTTP (M00938)
* UDP-L-FucNAc biosynthesis, UDP-GlcNAc => UDP-L-FucNAc (M00923)
* Staphylopine biosynthesis, L-histidine => staphylopine (M00949)
* Proline degradation, proline => glutamate (M00970)
* Proline metabolism (M00972)
* Heme biosynthesis, bacteria, glutamyl-tRNA => coproporphyrin III => heme (M00926)
* UDP-GlcNAc biosynthesis, prokaryotes, Fru-6P => UDP-GlcNAc (M00909)
* Pyridoxal phosphate biosynthesis, R5P + glyceraldehyde-3P + glutamine => pyridoxal-P (M00916)
* Thiamine salvage pathway, HMP/HET => TMP (M00899)
* UDP-MurNAc biosynthesis, Fru-6P => UDP-MurNAc (M00995)
* PreQ1 biosynthesis, GTP => 7-Aminomethyl-7-deazaguanine (M00988)
* UDP-ManNAcA biosynthesis, UDP-GlcNAc => UDP-ManNAcA (M01014)
* Staphyloxanthin biosynthesis, bacteria, farnesyl-PP => staphyloxanthin (M01038)
